Staphylococcus aureus subsp. aureus USA300 SEED model (ModelSEED/ProjectNotebooks): Glycerolipid and Glycerophospholipid Metabolism in Bacteria
Organism: Staphylococcus aureus subsp. aureus USA300
3 reactions and 8 genes.

1. Glycerol:NAD+ oxidoreductase (rxn00763), EC 1.1.1.1
   NAD + Glycerol <-> NADH + H+ + D-Glyceraldehyde  (cytosol)
   Genes: (peg.1276) or (peg.779) or (peg.209) or (peg.623)

2. D-Glyceraldehyde:NAD+ oxidoreductase (rxn01286), EC 1.2.1.3
   H2O + NAD + D-Glyceraldehyde <-> NADH + 2 H+ + Glycerate  (cytosol)
   Genes: (peg.696) or (peg.1958)

3. ATP:(R)-glycerate 3-phosphotransferase (rxn01102), EC 2.7.1.31
   ATP + Glycerate <-> ADP + 3-Phosphoglycerate  (cytosol)
   Genes: (peg.591) or (peg.1847)